Alternate Carbon Metabolism in Olsenella uli DSM 7084
Subsystem of EMBL GEMs Olsenella uli DSM 7084, a genome-scale metabolic model of Olsenella uli DSM 7084. It holds 76 reactions and 64 genes.
The model file names no subsystems; reactions are grouped by the subsystem or pathway that their identifiers have in BiGG, VMH, KEGG or MetaCyc, so a group may be only a fragment of its pathway.

- (S)-Propane-1,2-diol [extracellular space] <-> (S)-Propane-1,2-diol [cytosol]. S-Propane-1,2-diol facilitated transport, no gene assigned.
- H+ + L-Lactaldehyde + NADH <-> (S)-Propane-1,2-diol + NAD+ in the cytosol. Lacaldehyde reductase (S-propane-1,2-diol forming) (EC 1.1.1.77), encoded by OLSU_RS03160 or fucO.
- 5-Dehydro-D-gluconate + H+ + NADPH <-> D-Gluconate + NADP+ in the cytosol. 5-dehydro-D-gluconate reductase (EC 1.1.1.69), encoded by OLSU_RS00910.
- Arbutin 6-phosphate + H2O -> D-Glucose 6-phosphate + Hydroquinone in the cytosol. Arbutin 6-phosphate glucohydrolase (EC 3.2.1.86), encoded by OLSU_RS03375.
- Fructoselysine Phosphate + H2O <-> D-Glucose 6-phosphate + L-Lysine in the cytosol. Fructoselysine phosphate deglycase, encoded by OLSU_RS02300.
- D-Glucose 1-phosphate <-> D-Glucose 6-phosphate in the cytosol. Phosphoglucomutase (EC 5.4.2.5), encoded by glmM or WP_081439212.1 or WP_081439255.1.
- D-Glucose 6-phosphate + UDPglucose -> H+ + Alpha,alpha'-Trehalose 6-phosphate + UDP in the cytosol. Alpha,alpha-trehalose-phosphate synthase (UDP-forming) (EC 2.4.1.15), no gene assigned.
- H2O + Alpha,alpha'-Trehalose 6-phosphate -> D-Glucose 6-phosphate + D-Glucose in the cytosol. Trehalose-6-phosphate hydrolase (EC 3.2.1.93), encoded by OLSU_RS07430.
- NAD+ + Butanol <-> Butanal + H+ + NADH in the cytosol. Alcohol dehydrogenase (butanol) (EC 1.1.1, 1.1.1.-), encoded by adhE.
- Allantoate + 2 H+ + 2 H2O -> CO2 + 2 Ammonium + (-)-Ureidoglycolate in the cytosol. Allantoate amidohydrolase (EC 3.5.3.9), no gene assigned.
- NAD+ + (-)-Ureidoglycolate -> H+ + NADH + Oxalureate in the cytosol. Ureidoglycolate dehydrogenase (EC 1.1.1.350), encoded by WP_013252238.1.
- N-Acetyl-D-mannosamine 6-phosphate <-> N-Acetyl-D-glucosamine 6-phosphate in the cytosol. N-acetylmannosamine 6-phosphate epimerase (EC 5.1.3.9), encoded by OLSU_RS06415.
- N-Acetyl-D-glucosamine 6-phosphate + H2O -> Acetate + D-Glucosamine 6-phosphate in the cytosol. N-acetylglucosamine-6-phosphate deacetylase (EC 3.5.1.25), encoded by nagA.
- D-Glucosamine 6-phosphate + H2O -> D-Fructose 6-phosphate + Ammonium in the cytosol. Glucosamine-6-phosphate deaminase (EC 3.5.99.6), encoded by nagB.
- D-Fructose 6-phosphate + H2O -> D-Fructose + Phosphate in the cytosol. D-fructose 6-phosphate phosphatase, encoded by OLSU_RS03155.
- ATP + D-Fructose -> ADP + D-Fructose 6-phosphate + H+ in the cytosol. Hexokinase (D-fructose:ATP) (EC 2.7.1.4), encoded by OLSU_RS02145.
- D-Mannose 6-phosphate <-> D-Fructose 6-phosphate in the cytosol. Mannose-6-phosphate isomerase (EC 5.3.1.8), encoded by WP_013251639.1 or OLSU_RS07080 or OLSU_RS09025.
- L-Arabinose <-> L-Ribulose in the cytosol. L-arabinose isomerase (EC 5.3.1.4), no gene assigned.
- ATP + L-Ribulose -> ADP + H+ + L-Ribulose 5-phosphate in the cytosol. L-ribulokinase (L-ribulose) (EC 2.7.1.16), encoded by OLSU_RS06995.
- L-Ribulose 5-phosphate <-> D-Xylulose 5-phosphate in the cytosol. L-ribulose-phosphate 4-epimerase (EC 5.1.3.4), encoded by OLSU_RS00580.
- L-Arginine + H2O -> L-Citrulline + Ammonium in the cytosol. Arginine deiminase (EC 3.5.3.6), encoded by arcA.
- H2O + Cyclic diguanosine monophosphate -> H+ + 5-Phosphoguanylyl(3->5)guanosine in the cytosol. 3,5-cyclic-nucleotide phosphodiesterase, encoded by OLSU_RS00665 or WP_081439231.1.
- 2-Dehydro-3-deoxy-D-gluconate + ATP -> 2-Dehydro-3-deoxy-D-gluconate 6-phosphate + ADP + H+ in the cytosol. 2-dehydro-3-deoxygluconokinase (EC 2.7.1.45), no gene assigned.
- ATP + Deoxyribose -> 2-Deoxy-D-ribose 5-phosphate + ADP + H+ in the cytosol. Deoxyribokinase (EC 2.7.1.15), encoded by OLSU_RS07045.
- 2-Deoxy-D-ribose 5-phosphate -> Acetaldehyde + Glyceraldehyde 3-phosphate in the cytosol. Deoxyribose-phosphate aldolase (EC 4.1.2.4), encoded by deoC.
- 2-Dehydro-3-deoxy-D-galactonate 6-phosphate <-> Glyceraldehyde 3-phosphate + Pyruvate in the cytosol. 2-dehydro-3-deoxy-6-phosphogalactonate aldolase (EC 4.1.2.55), encoded by OLSU_RS00075.
- D-Tagatose 1,6-biphosphate <-> Dihydroxyacetone phosphate + Glyceraldehyde 3-phosphate in the cytosol. Tagatose-bisphosphate aldolase (EC 4.1.2.40), no gene assigned.
- Methylisocitrate <-> Pyruvate + Succinate in the cytosol. Methylisocitrate lyase (EC 4.1.3.30), encoded by aepX.
- 2-Deoxy-D-ribose 1-phosphate <-> 2-Deoxy-D-ribose 5-phosphate in the cytosol. Phosphopentomutase 2 (deoxyribose) (EC 5.4.2.7), encoded by OLSU_RS00980.
- H2O + Sucrose 6-phosphate -> D-Fructose + D-Glucose 6-phosphate in the cytosol. Beta-fructofuranosidase (EC 3.2.1.26), encoded by OLSU_RS02140 or OLSU_RS02160 or WP_013252248.1.
- ATP + D-Fructose 1-phosphate -> ADP + D-Fructose 1,6-bisphosphate + H+ in the cytosol. Fructose-1-phosphate kinase (EC 2.7.1.56), encoded by OLSU_RS02650 or pfkB.
- Psicoselysine <-> Fructoselysine in the cytosol. Fructoselysine 3-epimerase, encoded by frlC.
- ATP + Fructoselysine -> ADP + Fructoselysine Phosphate + H+ in the cytosol. Fructoselysine Kinase, encoded by frlD.
- D-Galactonate -> 2-Dehydro-3-deoxy-D-galactonate + H2O in the cytosol. Galactonate dehydratase (EC 4.2.1.6), encoded by OLSU_RS00075 or dgoD.
- 2-Dehydro-3-deoxy-D-galactonate + ATP -> 2-Dehydro-3-deoxy-D-galactonate 6-phosphate + ADP + H+ in the cytosol. 2-dehydro-3-deoxygalactonokinase (EC 2.7.1.58), no gene assigned.
- H2O + Melibiose -> D-Galactose + D-Glucose in the cytosol. A-galactosidase (melibiose) (EC 3.2.1.22), encoded by OLSU_RS02710.
- ATP + D-Galactose <-> ADP + Alpha-D-Galactose 1-phosphate + H+ in the cytosol. Galactokinase (EC 2.7.1.6), no gene assigned.
- Galactitol 1-phosphate + NAD+ <-> H+ + NADH + D-Tagatose 6-phosphate in the cytosol. Galactitol-1-phosphate dehydrogenase (EC 1.1.1.251, 1.1.1.), encoded by OLSU_RS03310.
- ATP + D-Tagatose 6-phosphate -> ADP + H+ + D-Tagatose 1,6-biphosphate in the cytosol. Phosphofructokinase (EC 2.7.1.56), encoded by OLSU_RS02435.
- L-Glutamate + Glyoxylate -> 2-Oxoglutarate + Glycine in the cytosol. Glycine transaminase (EC 2.6.1.44), no gene assigned.
- H+ + Hydroxypyruvate + NADH -> (R)-Glycerate + NAD+ in the cytosol. Hydroxypyruvate reductase (NADH) (EC 1.1.1.81), encoded by OLSU_RS02720.
- Myo-Inositol + NADP+ <-> H+ + NADPH + 2-Inosose in the cytosol. Ketoinositol reductase, encoded by OLSU_RS06380.
- H2O + L-Lactaldehyde + NAD+ -> 2 H+ + L-Lactate + NADH in the cytosol. Lactaldehyde dehydrogenase (EC 1.2.1.22), encoded by adhE.
- 2-Oxobutanoate + CoA -> Formate + Propanoyl-CoA in the cytosol. 2-Oxobutanoate formate lyase (EC 2.3.1.54), encoded by pflB or (OLSU_RS00650 and OLSU_RS06015) or (pflB and pflA) or (cutC and cutD) or (hpdA and OLSU_RS06015).
- H2O + Oxaloacetate + Propanoyl-CoA -> 2-Methylcitrate + CoA + H+ in the cytosol. 2-methylcitrate synthase (EC 2.3.3.5), encoded by OLSU_RS02830.
- 2-Methylcitrate -> Cis-2-Methylaconitate + H2O in the cytosol. 2-methylcitrate dehydratase (EC 4.2.1.79), no gene assigned.
- Cis-2-Methylaconitate + H2O <-> Methylisocitrate in the cytosol. 2-methylisocitrate dehydratase (EC 4.2.1.99), encoded by acnA.
- Phosphate + Propanoyl-CoA -> CoA + Propanoyl phosphate in the cytosol. Phosphate acetyltransferase (EC 2.3.1.8), encoded by pta.
- ADP + Propanoyl phosphate <-> ATP + Propionate (n-C3:0) in the cytosol. Propionate kinase (EC 2.7.2.15), encoded by OLSU_RS04070.
- ATP + CoA + Propionate (n-C3:0) -> ADP + Phosphate + Propanoyl-CoA in the cytosol. Acetate-CoA ligase (ADP-forming) (EC 6.2.1.13), no gene assigned.
- 2-Phosphoglycolate + H2O -> Glycolate + Phosphate in the cytosol. Phosphoglycolate phosphatase (EC 3.1.3.18), encoded by OLSU_RS03505 or OLSU_RS06875 or WP_081439242.1.
- D-Mannose 1-phosphate <-> D-Mannose 6-phosphate in the cytosol. Phosphomannomutase (EC 5.4.2.8), encoded by OLSU_RS02860 or WP_081439212.1.
- H2O + D-Mannose 6-phosphate -> D-Mannose + Phosphate in the cytosol. Mannose 6-phosphate phosphatase, encoded by OLSU_RS03155.
- ATP + D-Mannose -> ADP + H+ + D-Mannose 6-phosphate in the cytosol. Hexokinase (D-mannose:ATP) (EC 2.7.1.7), no gene assigned.
- Alpha-D-Ribose 1-phosphate <-> Alpha-D-Ribose 5-phosphate in the cytosol. Phosphopentomutase (EC 5.4.2, 5.4.2.2, 5.4.2.7), encoded by OLSU_RS00980 or WP_081439212.1.
- H2O + Alpha-D-Ribose 5-phosphate -> Phosphate + D-Ribose in the cytosol. Ribose 5-phosphate phosphatase, encoded by OLSU_RS03155.
- ATP + D-Ribose -> ADP + H+ + Alpha-D-Ribose 5-phosphate in the cytosol. Ribokinase (EC 2.7.1.15), encoded by OLSU_RS03060 or OLSU_RS07045 or WP_081439207.1.
- H2O + Sucrose -> D-Fructose + D-Glucose in the cytosol. Sucrose hydrolyzing enzyme (EC 3.2.1.48), encoded by OLSU_RS02140 or WP_013252248.1.
- UDPglucose <-> UDPgalactose in the cytosol. UDPglucose 4-epimerase (EC 5.1.3.2), encoded by galE.
- 3-Methyl-2-oxobutanoate + CoA + Ferredoxin (oxidized form 4:2) <-> CO2 + H+ + Isobutyryl-CoA + Ferredoxin (reduced form 4:2) in the cytosol. 3-methyl-2-oxobutanoate dehydrogenase (ferredoxin), no gene assigned.
- D-Xylose <-> D-Xylulose in the cytosol. Xylose isomerase (EC 5.3.1.5), no gene assigned.
- ATP + D-Xylulose -> ADP + H+ + D-Xylulose 5-phosphate in the cytosol. Xylulokinase (EC 2.7.1.17), encoded by OLSU_RS02020 or OLSU_RS06995.
- Maltose + Maltotriose -> D-Glucose + Maltotetraose in the cytosol. Amylomaltase (maltotriose) (EC 2.4.1.25), encoded by malQ.
- Maltose + Maltotetraose -> D-Glucose + Maltopentaose in the cytosol. Amylomaltase (maltotetraose) (EC 2.4.1.25), encoded by malQ.
- Maltose + Maltopentaose -> D-Glucose + Maltohexaose in the cytosol. Amylomaltase (maltopentaose) (EC 2.4.1.25), encoded by malQ.
- Maltose + Maltohexaose -> D-Glucose + Maltoheptaose in the cytosol. Amylomaltase (maltohexaose) (EC 2.4.1.25), encoded by malQ.
- H2O + Maltoheptaose -> D-Glucose + Maltohexaose in the cytosol. Maltodextrin glucosidase (maltoheptaose) (EC 3.2.1.20), encoded by OLSU_RS02710.
- H2O + Maltohexaose -> D-Glucose + Maltopentaose in the cytosol. Maltodextrin glucosidase (maltohexaose) (EC 3.2.1.20), encoded by OLSU_RS02710.
- H2O + Maltopentaose -> D-Glucose + Maltotetraose in the cytosol. Maltodextrin glucosidase (maltopentaose) (EC 3.2.1.74), encoded by OLSU_RS02710.
- H2O + Maltotetraose -> D-Glucose + Maltotriose in the cytosol. Maltodextrin glucosidase (maltotetraose), encoded by OLSU_RS02710.
- H2O + Maltotriose -> D-Glucose + Maltose in the cytosol. Maltodextrin glucosidase (maltotriose) (EC 3.2.1.20), encoded by OLSU_RS02710.
- Maltopentaose + Phosphate <-> D-Glucose 1-phosphate + Maltotetraose in the cytosol. Maltodextrin phosphorylase (maltopentaose) (EC 2.4.1.1), encoded by OLSU_RS02420.
- Maltohexaose + Phosphate <-> D-Glucose 1-phosphate + Maltopentaose in the cytosol. Maltodextrin phosphorylase (maltohexaose) (EC 2.4.1.1), encoded by OLSU_RS02420.
- Maltoheptaose + Phosphate <-> D-Glucose 1-phosphate + Maltohexaose in the cytosol. Maltodextrin phosphorylase (maltoheptaose) (EC 2.4.1.1), encoded by OLSU_RS02420.
- Glycerol 3-phosphate + H2O -> Glycerol + Phosphate in the cytosol. Glycerol-3-phosphatase (EC 3.1.3.21), encoded by OLSU_RS03155.
- ATP + Glycerol -> ADP + Glycerol 3-phosphate + H+ in the cytosol. Glycerol kinase (EC 2.7.1.30), encoded by glpK.

Genes: OLSU_RS00910, OLSU_RS03375, nagA, adhE, malQ, OLSU_RS06415, arcA, OLSU_RS00665, WP_081439231.1, OLSU_RS00075, OLSU_RS07045, deoC, OLSU_RS03155, OLSU_RS02140, OLSU_RS02160, WP_013252248.1, OLSU_RS02650, pfkB, OLSU_RS02300, frlC, frlD, nagB, dgoD, OLSU_RS02710, OLSU_RS03310, glpK, OLSU_RS02145, OLSU_RS02720, OLSU_RS06380, OLSU_RS03160, fucO, WP_013251639.1, OLSU_RS07080, OLSU_RS09025, aepX, OLSU_RS02830, acnA, OLSU_RS02420, pflB, OLSU_RS00650, OLSU_RS06015, pflA, cutC, cutD, hpdA, OLSU_RS02435, OLSU_RS03505, OLSU_RS06875, WP_081439242.1, glmM, WP_081439212.1, WP_081439255.1, OLSU_RS02860, OLSU_RS04070, OLSU_RS00980, pta, OLSU_RS03060, WP_081439207.1, OLSU_RS06995, OLSU_RS00580, OLSU_RS07430, galE, WP_013252238.1, OLSU_RS02020